One subsystem of filtered-Reactions.tbl (DriesClose/Validation-PaRMMoSaHN), a genome-scale metabolic model of an organism or community that the file does not name: 8 reactions and 2 genes.

1. 5alpha-pregnane-3,20-dione:NADP+ 5-oxidoreductase, EC 1.3.1.22, 1.3.1.4, 1.3.1.30
   H+ + NADPH + Progesterone -> NADP + 5alpha-Pregnane-3,20-dione  (cytosol)
   Genes: KDHFCO_06800

2. 5alpha-cholestan-3-one:NADP+ delta4-oxidoreductase, EC 1.3.1.22, 1.3.1.4, 1.3.1.30
   H+ + NADPH + Cholestenone -> NADP + 5alpha-Cholestan-3-one  (cytosol)
   Genes: KDHFCO_06800

3. 4,5alpha-dihydrocortisone:NADP+ delta4-oxidoreductase, EC 1.3.1.22, 1.3.1.4, 1.3.1.30
   H+ + NADPH + Cortisone -> NADP + 4,5alpha-Dihydrocortisone  (cytosol)
   Genes: KDHFCO_06800

4. 5alpha-Dihydrodeoxycorticosterone:NADP+ 5-oxidoreductase, EC 1.3.1.22, 1.3.1.4, 1.3.1.30
   H+ + NADPH + DOC -> NADP + Allopregnane-21-ol-3,20-dione  (cytosol)
   Genes: KDHFCO_06800

5. 3beta-hydroxycholanate 3-dehydrogenase (NAD+) forming isoLCA, EC 1.1.1.357
   NAD + Isolithocholate <-> H+ + NADH + 3-Oxo-5beta-cholanate  (cytosol)
   Genes: KDHFCO_09150

6. 3beta-hydroxycholanate 3-dehydrogenase (NADP+) forming isoLCA, EC 1.1.1.357
   NADP + Isolithocholate <-> H+ + NADPH + 3-Oxo-5beta-cholanate  (cytosol)
   Genes: KDHFCO_09150

7. 3beta-hydroxycholanate 3-dehydrogenase (NAD+) forming isoDCA, EC 1.1.1.357
   NAD + 3beta,12alpha-dihydroxy-5beta-cholan-24-oate <-> H+ + NADH + (5beta,12alpha)-12-hydroxy-3-oxocholan-24-oate  (cytosol)
   Genes: KDHFCO_09150

8. 3beta-hydroxycholanate 3-dehydrogenase (NADP+) forming isoDCA, EC 1.1.1.357
   NADP + 3beta,12alpha-dihydroxy-5beta-cholan-24-oate <-> H+ + NADPH + (5beta,12alpha)-12-hydroxy-3-oxocholan-24-oate  (cytosol)
   Genes: KDHFCO_09150

Genes: KDHFCO_06800, KDHFCO_09150

Subsystem: brassinolide biosynthesis I